# Protein export - Chlamydia trachomatis A/7249
KEGG pathway ctrz03060
Organism: Chlamydia trachomatis A/7249 (Prokaryotes > Bacteria > Chlamydiota > Chlamydia)
Projected from a reference pathway through KEGG orthologs, so not all of it need apply to this organism.
Class: Genetic Information Processing > Folding, sorting and degradation

## Genes
- A7249_00549: preprotein translocase subunit SecY [K03076]
- A7249_00337: preprotein translocase subunit SecE [K03073]
- A7249_00374: preprotein translocase subunit SecG [K03075]
- A7249_00480: bifunctional preprotein translocase subunit SecD/SecF [K12257]
- A7249_00797: preprotein translocase subunit YajC [K03210]
- A7249_00267: putative inner membrane protein translocase component YidC [K03217]
- A7249_00752: preprotein translocase subunit SecA [K03070; EC 7.4.2.8]
- A7249_00027: signal recognition particle protein [K03106; EC 3.6.5.4]
- A7249_00883: signal recognition particle-docking protein FtsY [K03110]
- A7249_00022: signal peptidase I [K03100; EC 3.4.21.89]
- A7249_00435: lipoprotein signal peptidase [K03101; EC 3.4.23.36]
